Phosphotransferase system (PTS) - Salmonella enterica subsp. enterica serovar Typhimurium T000240
KEGG pathway sem02060
Organism: Salmonella enterica subsp. enterica serovar Typhimurium T000240 (Prokaryotes > Bacteria > Enterobacteria > Salmonella)
Derived from the reference map by orthology, which does not show that the pathway is active here.
Class: Environmental Information Processing > Membrane transport

## Interactions and regulation (reference wiring, genes placed by orthology)
- STMDT12_C24510 [ptsI] activates ptsH/STMDT12_C33130 [ptsH]/STMDT12_C38360 [ptsH] by phosphorylation.
- ptsH/STMDT12_C33130 [ptsH]/STMDT12_C38360 [ptsH] activates the complex of STMDT12_C24520 [crr] + STMDT12_C12220 [ptsG], STMDT12_C07410 [nagE], STMDT12_C24520 [crr], STMDT12_C25900 [scrA], the complex of STMDT12_C45810 [treB] + STMDT12_C24520 [crr], the complex of STMDT12_C13300 [celB] + STMDT12_C13290 [celA] + STMDT12_C13310 [celC], STMDT12_C37420 [mtlA], the complex of STMDT12_C18520 [manZ] + STMDT12_C18510 [manY] + STMDT12_C06390 [manXa]/STMDT12_C18500 [manX], the complex of STMDT12_C28040 [srlE]/STMDT12_C28820 [srlE] + STMDT12_C28030 [srlB]/STMDT12_C28830 [srlB] + STMDT12_C28020 [srlA]/STMDT12_C28810 [srlA], the complex of STMDT12_C16320 [gatB]/STMDT12_C33160 [gatB]/STMDT12_C38400 [gatB] + STMDT12_C16330 [gatC]/STMDT12_C33170 [gatC]/STMDT12_C38390 [gatC] + STMDT12_C16350 [gatA]/STMDT12_C33150 [gatA]/STMDT12_C38410 [gatA], the complex of ulaA1/ulaA2/STMDT12_C09420 [ulaA] + STMDT12_C23650 [ulaC]/STMDT12_C45140 [ulaC] + STMDT12_C09430 [ulaB]/STMDT12_C23640 [ulaB]/STMDT12_C45130 [ulaB], the complex of STMDT12_C38280 [dgaB] + STMDT12_C38290 [dgaA] + STMDT12_C38260 [dgaD] + STMDT12_C38270 [dgaC], the complex of STMDT12_C06360 [gfrD]/STMDT12_C46660 [gfrD] + STMDT12_C06370 [gfrC]/STMDT12_C46650 [gfrC] + STMDT12_C06380 [gfrB]/STMDT12_C46640 [gfrB] + STMDT12_C46630 [gfrA] and STMDT12_C28100 [ptsG] by phosphorylation.
- The complex of STMDT12_C24520 [crr] + STMDT12_C12220 [ptsG] is linked to D-Glucose 6-phosphate (relation type not given).
- The complex of STMDT12_C18520 [manZ] + STMDT12_C18510 [manY] + STMDT12_C06390 [manXa]/STMDT12_C18500 [manX] is linked to D-Mannose 6-phosphate (relation type not given).
- STMDT12_C28100 [ptsG] is linked to D-Glucose 6-phosphate (relation type not given).
- STMDT12_C07410 [nagE] is linked to N-Acetyl-D-glucosamine 6-phosphate (relation type not given).
- STMDT12_C24520 [crr] is linked to Maltose 6'-phosphate/D-Glucose 6-phosphate (relation type not given).
- The complex of STMDT12_C06360 [gfrD]/STMDT12_C46660 [gfrD] + STMDT12_C06370 [gfrC]/STMDT12_C46650 [gfrC] + STMDT12_C06380 [gfrB]/STMDT12_C46640 [gfrB] + STMDT12_C46630 [gfrA] is linked to Fructoselysine 6-phosphate/Glucoselysine-6-phosphate (relation type not given).
- STMDT12_C25900 [scrA] is linked to Sucrose 6-phosphate (relation type not given).
- STMDT12_C24520 [crr] is linked to Arbutin 6-phosphate/Salicin 6-phosphate/6-Phospho-beta-D-glucosyl-(1,4)-D-glucose (relation type not given).
- STMDT12_C24520 [crr] is linked to N-Acetylmuramic acid 6-phosphate (relation type not given).
- The complex of STMDT12_C45810 [treB] + STMDT12_C24520 [crr] is linked to alpha,alpha'-Trehalose 6-phosphate (relation type not given).
- The complex of STMDT12_C38280 [dgaB] + STMDT12_C38290 [dgaA] + STMDT12_C38260 [dgaD] + STMDT12_C38270 [dgaC] is linked to D-Glucosaminate-6-phosphate (relation type not given).
- The complex of STMDT12_C16320 [gatB]/STMDT12_C33160 [gatB]/STMDT12_C38400 [gatB] + STMDT12_C16330 [gatC]/STMDT12_C33170 [gatC]/STMDT12_C38390 [gatC] + STMDT12_C16350 [gatA]/STMDT12_C33150 [gatA]/STMDT12_C38410 [gatA] is linked to Galactitol 1-phosphate (relation type not given).
- The complex of STMDT12_C28040 [srlE]/STMDT12_C28820 [srlE] + STMDT12_C28030 [srlB]/STMDT12_C28830 [srlB] + STMDT12_C28020 [srlA]/STMDT12_C28810 [srlA] is linked to Sorbitol 6-phosphate (relation type not given).
- STMDT12_C37420 [mtlA] is linked to D-Mannitol 1-phosphate (relation type not given).
- The complex of ulaA1/ulaA2/STMDT12_C09420 [ulaA] + STMDT12_C23650 [ulaC]/STMDT12_C45140 [ulaC] + STMDT12_C09430 [ulaB]/STMDT12_C23640 [ulaB]/STMDT12_C45130 [ulaB] is linked to L-Ascorbate 6-phosphate (relation type not given).
- The complex of STMDT12_C13300 [celB] + STMDT12_C13290 [celA] + STMDT12_C13310 [celC] is linked to N,N'-Diacetylchitobiose 6'-phosphate/6-Phospho-beta-D-glucosyl-(1,4)-D-glucose (relation type not given).
- STMDT12_C24510 [ptsI] activates ptsH group (ptsH, STMDT12_C22270 [fruB], STMDT12_C33130 [ptsH], STMDT12_C38360 [ptsH]) by phosphorylation.
- ptsH group activates STMDT12_C22250 [fruA]/STMDT12_C33120 [fruA]/STMDT12_C40200 [fruA] by phosphorylation.
- D-Glucose is linked to the complex of STMDT12_C24520 [crr] + STMDT12_C12220 [ptsG] (relation type not given).
- D-Mannose is linked to the complex of STMDT12_C18520 [manZ] + STMDT12_C18510 [manY] + STMDT12_C06390 [manXa]/STMDT12_C18500 [manX] (relation type not given).
- fruK is linked to beta-D-Fructose 1,6-bisphosphate (relation type not given).
- N-Acetyl-D-glucosamine is linked to STMDT12_C07410 [nagE] (relation type not given).
- Maltose/D-Glucose is linked to STMDT12_C24520 [crr] (relation type not given).
- D-Glucose/D-Glucoside is linked to STMDT12_C28100 [ptsG] (relation type not given).
- Fructoselysine/Glucoselysine is linked to the complex of STMDT12_C06360 [gfrD]/STMDT12_C46660 [gfrD] + STMDT12_C06370 [gfrC]/STMDT12_C46650 [gfrC] + STMDT12_C06380 [gfrB]/STMDT12_C46640 [gfrB] + STMDT12_C46630 [gfrA] (relation type not given).
- ptsP activates ptsO by phosphorylation.
- ptsO activates STMDT12_C33800 [ptsN] by phosphorylation.
- Sucrose is linked to STMDT12_C25900 [scrA] (relation type not given).
- Arbutin/Salicin/Cellobiose is linked to STMDT12_C24520 [crr] (relation type not given).
- Nitrogen is linked to STMDT12_C33800 [ptsN] (relation type not given).
- alpha,alpha-Trehalose is linked to the complex of STMDT12_C45810 [treB] + STMDT12_C24520 [crr] (relation type not given).
- N-Acetylmuramate is linked to STMDT12_C24520 [crr] (relation type not given).
- D-Sorbitol is linked to the complex of STMDT12_C28040 [srlE]/STMDT12_C28820 [srlE] + STMDT12_C28030 [srlB]/STMDT12_C28830 [srlB] + STMDT12_C28020 [srlA]/STMDT12_C28810 [srlA] (relation type not given).
- Galactitol is linked to the complex of STMDT12_C16320 [gatB]/STMDT12_C33160 [gatB]/STMDT12_C38400 [gatB] + STMDT12_C16330 [gatC]/STMDT12_C33170 [gatC]/STMDT12_C38390 [gatC] + STMDT12_C16350 [gatA]/STMDT12_C33150 [gatA]/STMDT12_C38410 [gatA] (relation type not given).
- 2-Amino-2-deoxy-D-gluconate is linked to the complex of STMDT12_C38280 [dgaB] + STMDT12_C38290 [dgaA] + STMDT12_C38260 [dgaD] + STMDT12_C38270 [dgaC] (relation type not given).
- Mannitol is linked to STMDT12_C37420 [mtlA] (relation type not given).
- Ascorbate is linked to the complex of ulaA1/ulaA2/STMDT12_C09420 [ulaA] + STMDT12_C23650 [ulaC]/STMDT12_C45140 [ulaC] + STMDT12_C09430 [ulaB]/STMDT12_C23640 [ulaB]/STMDT12_C45130 [ulaB] (relation type not given).
- Cellobiose/Chitobiose is linked to the complex of STMDT12_C13300 [celB] + STMDT12_C13290 [celA] + STMDT12_C13310 [celC] (relation type not given).

## Genes
- fruK (STMDT12_C22260): 1-phosphofructokinase [K00882; EC 2.7.1.56]
- STMDT12_C13310: N,N'-diacetylchitobiose-specific PTS system IIA protein [K02759; EC 2.7.1.196, 2.7.1.205]
- STMDT12_C13290: N,N'-diacetylchitobiose-specific PTS system IIB protein [K02760; EC 2.7.1.196, 2.7.1.205]
- STMDT12_C13300: N,N'-diacetylchitobiose-specific PTS system IIC protein [K02761]
- STMDT12_C22250: fructose-specific PTS system IIBC protein [K02770; EC 2.7.1.202]
- STMDT12_C33120: hypothetical protein [K02770; EC 2.7.1.202]
- STMDT12_C40200: hypothetical protein [K02770; EC 2.7.1.202]
- STMDT12_C16350: PTS system EIIA protein [K02773; EC 2.7.1.200]
- STMDT12_C33150: galactitol-specific PTS system IIA protein [K02773; EC 2.7.1.200]
- STMDT12_C38410: putative PTS system EIIA protein [K02773; EC 2.7.1.200]
- STMDT12_C16320: lactose/cellobiose-specific PTS system IIB protein [K02774; EC 2.7.1.200]
- STMDT12_C33160: galactitol-specific PTS system IIA protein [K02774; EC 2.7.1.200]
- STMDT12_C38400: putative PTS system IIB protein [K02774; EC 2.7.1.200]
- STMDT12_C16330: PTS system IIC protein [K02775]
- STMDT12_C33170: galactitol-specific PTS system IIC protein [K02775]
- STMDT12_C38390: galactitol-specific PTS system IIC protein [K02775]
- STMDT12_C24520: glucose-specific PTS system protein [K02777; EC 2.7.1.-]
- STMDT12_C12220: glucose-specific PTS system IIBC protein [K02779; EC 2.7.1.199]
- STMDT12_C28030: putative glucitol-specific PTS system III protein [K02781; EC 2.7.1.198]
- STMDT12_C28830: glucitol/sorbitol-specific PTS system IIA protein [K02781; EC 2.7.1.198]
- STMDT12_C28040: glucitol/sorbitol-specific PTS system IIB protein [K02782; EC 2.7.1.198]
- STMDT12_C28820: glucitol/sorbitol-specific PTS system IIB protein [K02782; EC 2.7.1.198]
- STMDT12_C28020: glucitol/sorbitol-specific PTS system IIC protein [K02783]
- STMDT12_C28810: glucitol/sorbitol-specific PTS system IIBC protein [K02783]
- ptsH (STMDT12_C24500): phosphocarrier protein PtsH [K02784]
- STMDT12_C33130: mannitol/fructose-specific PTS system IIA protein [K02784]
- STMDT12_C38360: putative PTS system phosphocarrier protein [K02784]
- STMDT12_C06390: putative mannose-specific PTS system IIAB protein [K02793; EC 2.7.1.191]
- STMDT12_C18500: mannose-specific PTS system IIAB protein [K02794; EC 2.7.1.191]
- STMDT12_C18510: PTS system IIC protein [K02795]
- STMDT12_C18520: mannose-specific PTS system IID protein [K02796]
- STMDT12_C37420: mannitol-specific PTS system EIICBA protein [K02800; EC 2.7.1.197]
- STMDT12_C07410: N-acetyl glucosamine-specific PTS system IIABC protein [K02804; EC 2.7.1.193]
- STMDT12_C33800: PTS IIA-like nitrogen-regulatory protein PtsN [K02806; EC 2.7.1.-]
- STMDT12_C25900: putative PTS system IIB protein [K02810; EC 2.7.1.211]
- STMDT12_C45810: trehalose-specific PTS system IIBC protein [K02819; EC 2.7.1.201]
- STMDT12_C23650: hypothetical protein [K02821; EC 2.7.1.194]
- STMDT12_C45140: L-ascorbate-specific PTS system IIA protein [K02821; EC 2.7.1.194]
- STMDT12_C09430: putative PTS system IIB protein [K02822; EC 2.7.1.194]
- STMDT12_C23640: lactose/cellobiose-specific PTS system IIB protein [K02822; EC 2.7.1.194]
- STMDT12_C45130: L-ascorbate-specific PTS system IIB protein [K02822; EC 2.7.1.194]
- STMDT12_C09420: ascorbate-specific PTS system IIC protein [K03475]
- ulaA1 (STMDT12_C23630): ascorbate-specific PTS system IIC protein [K03475]
- ulaA2 (STMDT12_C45120): ascorbate-specific PTS system IIC protein [K03475]
- STMDT12_C24510: PTS system EI protein [K08483; EC 2.7.3.9]
- ptsP (STMDT12_C30530): PTS system EI protein [K08484; EC 2.7.3.9]
- ptsO (STMDT12_C33820): phosphocarrier protein NPr [K08485]
- STMDT12_C22270: bifunctional fructose-specific PTS system IIA/HPr protein [K11183; EC 2.7.1.202]
- STMDT12_C38290: fructose-specific PTS system IIA protein [K17464; EC 2.7.1.203]
- STMDT12_C38280: putative PTS system IIB protein [K17465; EC 2.7.1.203]
- STMDT12_C38270: sorbose-specific PTS system IIC protein [K17466]
- STMDT12_C38260: mannose/fructose/sorbose family PTS system IID protein [K17467]
- STMDT12_C46630: putative PTS system IIA protein [K19506; EC 2.7.1.-]
- STMDT12_C06380: sorbose subfamily PTS system IIB protein [K19507; EC 2.7.1.-]
- STMDT12_C46640: PTS system IIB protein [K19507; EC 2.7.1.-]
- STMDT12_C06370: sorbose-specific PTS system IIC protein [K19508]
- STMDT12_C46650: PTS system IIC protein [K19508]
- STMDT12_C06360: mannose-specific PTS system IID protein [K19509]
- STMDT12_C46660: fructose-specific PTS system IID protein [K19509]
- STMDT12_C28100: putative PTS system IIC protein [K20118; EC 2.7.1.199]
